One subsystem of Eutrema_salsugineum_SEED_model (dengxiao01/model_contorl), a genome-scale metabolic model of Eutrema salsugineum: 4 reactions and 3 genes.
The model file names no subsystems; reactions are grouped by the subsystem or pathway that their identifiers have in BiGG, VMH, KEGG or MetaCyc, so a group may be only a fragment of its pathway.

reaction | equation | compartment | EC | gene rule | PMID
Malonyl-CoA:4-Coumaroyl-CoA malonyltransferase(cyclizing) | 3 H+ + 3 Malonyl-CoA + 4-Coumaroyl-CoA -> 4 CoA + 3 CO2 + Isosalipurpol | cytosol_0 | 2.3.1.74 | Thhalv10013745m | -
Malonyl-CoA:4-Coumaroyl-CoA malonyltransferase(cyclizing) | 3 H+ + 3 Malonyl-CoA + 4-Coumaroyl-CoA -> 4 CoA + 3 CO2 + Isosalipurpol | nucleus_0 | 2.3.1.74 | Thhalv10013745m | -
Malonyl-CoA:4-Coumaroyl-CoA malonyltransferase(cyclizing) | 3 H+ + 3 Malonyl-CoA + 4-Coumaroyl-CoA -> 4 CoA + 3 CO2 + Isosalipurpol | endoplasmic_Reticulum_0 | 2.3.1.74 | Thhalv10013745m | -
flavonoid,NADPH:oxygen oxidoreductase (3'-hydroxylating) | NADPH + O2 + H+ + Naringenin -> H2O + NADP + Eriodictyol | endoplasmic_Reticulum_0 | 1.14.13.21, 1.14.13.88 | Thhalv10002489m or Thhalv10013289m | -

Subsystem: Flavonoid biosynthesis